One subsystem of SRR9206317.asm1 (Gibbons-Lab/2021_microbiome_course_data), a genome-scale metabolic model of an organism or community that the file does not name: 34 reactions and 20 genes.
The model file names no subsystems; reactions are grouped by the subsystem or pathway that their identifiers have in BiGG, VMH, KEGG or MetaCyc, so a group may be only a fragment of its pathway.

1. Acetaldehyde reversible transport
   Acetaldehyde [extracellular space] <-> Acetaldehyde [cytosol]
   Genes: none (spontaneous)
   MetaNetX MNXR95212

2. Transport of N-Acetyl-L-Glutamate, Diffusion
   N-Acetyl-L-glutamate [cytosol] <-> N-Acetyl-L-glutamate [extracellular space]

3. N-acetyl-D-mannosamine transport via PTS
   N-Acetyl-D-mannosamine [extracellular space] + Phosphoenolpyruvate [cytosol] -> N-Acetyl-D-mannosamine 6-phosphate [cytosol] + Pyruvate [cytosol]
   Genes: k141_43_62
   MetaNetX MNXR95275

4. 2 oxoglutarate reversible transport via symport
   2-Oxoglutarate [extracellular space] + H+ [extracellular space] -> 2-Oxoglutarate [cytosol] + H+ [cytosol]
   Genes: k141_59_204
   Rhea 29011, 29012; MetaNetX MNXR95661

5. L alanine reversible transport via proton symport
   L-Alanine [extracellular space] + H+ [extracellular space] -> L-Alanine [cytosol] + H+ [cytosol]
   Genes: k141_6_196
   Rhea 29443, 29444; MetaNetX MNXR95704

6. Alanine-Sodium symporter
   L-Alanine [extracellular space] + Sodium [extracellular space] -> L-Alanine [cytosol] + Sodium [cytosol]
   Genes: k141_6_114 or k141_6_196
   Rhea 29283, 29284; MetaNetX MNXR95692

7. L-asparagine transport in via sodium symport
   L-Asparagine [extracellular space] + Sodium [extracellular space] -> L-Asparagine [cytosol] + Sodium [cytosol]
   Genes: k141_6_114
   MetaNetX MNXR96057

8. Benzoate transport (diffusion)
   Benzoate [extracellular space] <-> Benzoate [cytosol]
   Genes: none (spontaneous)
   Rhea 32811, 32812; MetaNetX MNXR96370

9. CAATPS
   ATP [cytosol] + 2 Calcium [cytosol] + H2O [cytosol] -> ADP [cytosol] + 2 Calcium [extracellular space] + H+ [extracellular space] + Phosphate [cytosol]
   Genes: k141_0_181
   MetaNetX MNXR96438

10. CO2 transporter via diffusion
   CO2 [extracellular space] <-> CO2 [cytosol]
   Genes: k141_59_77 (can also be spontaneous)
   MetaNetX MNXR96810

11. Iron  II  transport
   Fe2+ [extracellular space] -> Fe2+ [cytosol]
   Genes: k141_11_86 or k141_38_33 or k141_38_445 or k141_43_44
   Rhea 28486, 28487; MetaNetX MNXR99505

12. Formate transport via diffusion
   Formate [cytosol] -> Formate [extracellular space]
   Genes: k141_22_169
   Rhea 29679, 29680; MetaNetX MNXR99620

13. Glycoaldehydye reversible transport
   Glycolaldehyde [extracellular space] <-> Glycolaldehyde [cytosol]
   MetaNetX MNXR100061

14. Glyceraldehyde facilitated diffusion
   D-Glyceraldehyde [extracellular space] <-> D-Glyceraldehyde [cytosol]
   Genes: k141_59_77
   MetaNetX MNXR100311

15. Glycerol transport via channel
   Glycerol [cytosol] <-> Glycerol [extracellular space]
   Genes: k141_59_77
   Rhea 29675, 29676; MetaNetX MNXR100343

16. Glycine reversible transport via proton symport
   Glycine [extracellular space] + H+ [extracellular space] -> Glycine [cytosol] + H+ [cytosol]
   Genes: k141_6_196
   Rhea 28899, 28900; MetaNetX MNXR100368

17. Glycine transport via sodium symport
   Glycine [extracellular space] + Sodium [extracellular space] -> Glycine [cytosol] + Sodium [cytosol]
   Genes: k141_6_114 or k141_6_196
   MetaNetX MNXR100351

18. Guanine transport
   Guanine [extracellular space] <-> Guanine [cytosol]
   Genes: k141_59_33
   MetaNetX MNXR100465

19. H2O transport via diffusion
   H2O [extracellular space] <-> H2O [cytosol]
   Genes: k141_59_77 (can also be spontaneous)
   Rhea 29667, 29668; MetaNetX MNXR98641

20. Lactose transport via proton symport
   H+ [extracellular space] + Lactose [extracellular space] -> H+ [cytosol] + Lactose [cytosol]
   Rhea 28867, 28868; MetaNetX MNXR101025

21. D mannose transport in via proton symport
   H+ [extracellular space] + D-Mannose [extracellular space] -> H+ [cytosol] + D-Mannose [cytosol]
   Genes: k141_31_19 or k141_6_224
   MetaNetX MNXR101403

22. Melibiose transport in via symport
   H+ [extracellular space] + Melibiose [extracellular space] -> H+ [cytosol] + Melibiose [cytosol]
   MetaNetX MNXR138587

23. Nicotinic acid transport
   Nicotinate [extracellular space] <-> Nicotinate [cytosol]
   MetaNetX MNXR101808

24. Sodium proton antiporter  HNA is 11
   H+ [extracellular space] + Sodium [cytosol] -> H+ [cytosol] + Sodium [extracellular space]
   Genes: k141_0_110 or k141_0_147 or k141_16_19 or k141_33_37
   Rhea 29419, 29420; MetaNetX MNXR101803

25. Nicotinamide acid uptake
   Nicotinamide [extracellular space] <-> Nicotinamide [cytosol]
   MetaNetX MNXR101918

26. Ammonia reversible transport
   Ammonium [extracellular space] <-> Ammonium [cytosol]
   Genes: k141_59_77
   Rhea 28747, 28748; MetaNetX MNXR101950

27. NO transport (diffusion)
   Nitric oxide [extracellular space] <-> Nitric oxide [cytosol]
   MetaNetX MNXR101998

28. Octadecenoate  n C181  transport in via uniport
   Octadecenoate (n-C18:1) [extracellular space] <-> Octadecenoate (n-C18:1) [cytosol]
   Rhea 33655, 33656; MetaNetX MNXR99110

29. Heme transport
   Protoheme [extracellular space] <-> Protoheme [cytosol]
   MetaNetX MNXR102625

30. Phosphate reversible transport via symport
   H+ [extracellular space] + Phosphate [extracellular space] -> H+ [cytosol] + Phosphate [cytosol]
   Genes: k141_6_191
   Rhea 29939, 29940; MetaNetX MNXR102872

31. Spermidine transport in via proton antiport
   H+ [extracellular space] + Spermidine [cytosol] -> H+ [cytosol] + Spermidine [extracellular space]
   Genes: k141_38_175
   Rhea 28735, 28736; MetaNetX MNXR104497

32. Thymine reversible transport via facilated diffusion
   Thymine [extracellular space] <-> Thymine [cytosol]
   Genes: k141_59_33
   MetaNetX MNXR104853

33. Uracil transport via facilated diffusion
   Uracil [extracellular space] <-> Uracil [cytosol]
   Genes: k141_59_33
   Rhea 27318, 27319; MetaNetX MNXR105147

34. Urea transport via facilitate diffusion
   Urea [extracellular space] <-> Urea [cytosol]
   Rhea 32799, 32800; MetaNetX MNXR105156

Subsystem: Transport, extracellular